Pentose phosphate pathway in Succinatimonas hippei YIT 12066
Subsystem of EMBL GEMs Succinatimonas hippei YIT 12066, a genome-scale metabolic model of Succinatimonas hippei YIT 12066. It holds 10 reactions and 12 genes.
The model file names no subsystems; reactions are grouped by the subsystem or pathway that their identifiers have in BiGG, VMH, KEGG or MetaCyc, so a group may be only a fragment of its pathway.

1. 6-phosphogluconate dehydratase (EDD), EC 4.2.1.12
   6-Phospho-D-gluconate => 2-Dehydro-3-deoxy-D-gluconate 6-phosphate + H2O  (cytosol)
   Genes: edd

2. 2-dehydro-3-deoxy-phosphogluconate aldolase (EDA), EC 4.1.2.55
   2-Dehydro-3-deoxy-D-gluconate 6-phosphate => Glyceraldehyde 3-phosphate + Pyruvate  (cytosol)
   Genes: eda or WP_009144188.1

3. Transaldolase (TALA), EC 2.2.1.2
   Glyceraldehyde 3-phosphate + Sedoheptulose 7-phosphate <=> D-Erythrose 4-phosphate + D-Fructose 6-phosphate  (cytosol)
   Genes: fsa

4. Sedoheptulose 1,7-bisphosphate D-glyceraldehyde-3-phosphate-lyase (FBA3), EC 4.1.2.13
   Sedoheptulose 1,7-bisphosphate <=> Dihydroxyacetone phosphate + D-Erythrose 4-phosphate  (cytosol)
   Genes: fbaA

5. Transketolase (TKT2), EC 2.2.1.1
   D-Erythrose 4-phosphate + D-Xylulose 5-phosphate <=> D-Fructose 6-phosphate + Glyceraldehyde 3-phosphate  (cytosol)
   Genes: tkt or (HMPREF9444_RS00495 and HMPREF9444_RS00500)

6. Transketolase (TKT1), EC 2.2.1.1
   Alpha-D-Ribose 5-phosphate + D-Xylulose 5-phosphate <=> Glyceraldehyde 3-phosphate + Sedoheptulose 7-phosphate  (cytosol)
   Genes: tkt or (HMPREF9444_RS00495 and HMPREF9444_RS00500)

7. Phosphofructokinase (s7p) (PFK_3), EC 2.7.1.11
   ATP + Sedoheptulose 7-phosphate => ADP + H+ + Sedoheptulose 1,7-bisphosphate  (cytosol)
   Genes: pfkA

8. Phosphogluconate dehydrogenase (GND), EC 1.1.1.44
   6-Phospho-D-gluconate + NADP+ => CO2 + NADPH + D-Ribulose 5-phosphate  (cytosol)
   Genes: gndA

9. Ribulose 5-phosphate 3-epimerase (RPE), EC 5.1.3.1
   D-Ribulose 5-phosphate <=> D-Xylulose 5-phosphate  (cytosol)
   Genes: rpe

10. Ribose-5-phosphate isomerase (RPI), EC 5.3.1.6
   Alpha-D-Ribose 5-phosphate <=> D-Ribulose 5-phosphate  (cytosol)
   Genes: rpiA